Pathway: Sulfur cycle - Flagellimonas rhodophyticola
KEGG pathway frh01320
Organism: Flagellimonas rhodophyticola (Prokaryotes > Bacteria > Bacteroidota > Flagellimonas)
Genes are placed on KEGG's reference pathway by orthology. The organism may not use every step.
Only part of this genome's gene assignments is listed here.
Class: Pathway map

## Reactions
  Sulfate => Adenylyl sulfate. ATP + Sulfate <=> Diphosphate + Adenylyl sulfate (R00529, EC 2.7.7.4). Catalysed by sulfate adenylyltransferase subunit 2: cysD (ACOKFG_07080).
